1946334.0 (lanl/friendlyNets): Valine, leucine and isoleucine degradation
Organism: Chthonomonas sp. UBA2387
15 reactions and 9 genes.
The model file names no subsystems; reactions are grouped by the subsystem or pathway that their identifiers have in BiGG, VMH, KEGG or MetaCyc, so a group may be only a fragment of its pathway.

- Dihydrolipoamide + Isobutyryl-CoA ⇌ CoA + S-(2-Methylpropionyl)-dihydrolipoamide in the cytosol. 2-methylpropanoyl-CoA:enzyme N6-(dihydrolipoyl)lysine S-(2-methylpropanoyl)transferase (EC 2.3.1.168), encoded by MBL8047971.1.
- Lipoamide + 2-Methyl-1-hydroxypropyl-TPP ⇌ TPP + S-(2-Methylpropionyl)-dihydrolipoamide in the cytosol. rxn07431 (EC 1.2.4.4), encoded by MBL8048798.1 and MBL8047857.1.
- 3MOP + TPP + H+ → 2-Methyl-1-hydroxybutyl-TPP + CO2 in the cytosol. rxn07434 (EC 1.2.4.4), encoded by MBL8048798.1 and MBL8047857.1.
- Lipoamide + 2-Methyl-1-hydroxybutyl-TPP ⇌ S-(2-Methylbutanoyl)-dihydrolipoamide-E + TPP in the cytosol. rxn07435 (EC 1.2.4.4), encoded by MBL8048798.1 and MBL8047857.1.
- 3-Methyl-1-hydroxybutyl-TPP + Lipoamide ⇌ S-(3-Methylbutanoyl)-dihydrolipoamide-E + TPP in the cytosol. rxn07433 (EC 1.2.4.4), encoded by MBL8048798.1 and MBL8047857.1.
- TPP + H+ + 3-Methyl-2-oxobutanoate → CO2 + 2-Methyl-1-hydroxypropyl-TPP in the cytosol. rxn07430 (EC 1.2.4.4), encoded by MBL8048798.1 and MBL8047857.1.
- TPP + H+ + 4MOP → CO2 + 3-Methyl-1-hydroxybutyl-TPP in the cytosol. rxn07432 (EC 1.2.4.4), encoded by MBL8048798.1 and MBL8047857.1.
- Isovaleryl-CoA + Dihydrolipoamide ⇌ CoA + S-(3-Methylbutanoyl)-dihydrolipoamide-E in the cytosol. 3-methylbutanoyl-CoA:enzyme N6-(dihydrolipoyl)lysine S-(3-methylbutanoyl)transferase (EC 2.3.1.168), encoded by MBL8047971.1.
- Dihydrolipoamide + 2-Methylbutyryl-CoA ⇌ CoA + S-(2-Methylbutanoyl)-dihydrolipoamide-E in the cytosol. (S)-2-methylbutanoyl-CoA:enzyme N6-(dihydrolipoyl)lysine S-(2-methylbutanoyl)transferase (EC 2.3.1.168), encoded by MBL8047971.1.
- HMG-CoA ⇌ 3-Methylglutaconyl-CoA + H2O in the cytosol. (S)-3-Hydroxy-3-methylglutaryl-CoA hydro-lyase (trans-3-methylglutaconyl-CoA-forming) (EC 4.2.1.18), encoded by MBL8048196.1.
- L-Isoleucine + 2-Oxoglutarate ⇌ L-Glutamate + 3MOP in the cytosol. L-Isoleucine:2-oxoglutarate aminotransferase (EC 2.6.1.42), encoded by MBL8048007.1.
- L-Valine + 2-Oxoglutarate ⇌ L-Glutamate + 3-Methyl-2-oxobutanoate in the cytosol. L-Valine:2-oxoglutarate aminotransferase (EC 2.6.1.42, 2.6.1.6), encoded by MBL8048007.1.
- 2-Oxoglutarate + L-Leucine ⇌ 4MOP + L-Glutamate in the cytosol. L-Leucine:2-oxoglutarate aminotransferase (EC 2.6.1.42, 2.6.1.6, 2.6.1.67), encoded by MBL8048007.1.
- Dimethylacryloyl-CoA + ATP + H2CO3 → ADP + Phosphate + H+ + 3-Methylglutaconyl-CoA in the cytosol. 3-Methylcrotonoyl-CoA:carbon-dioxide ligase (ADP-forming) (EC 6.4.1.4), encoded by MBL8047083.1 or MBL8047777.1 or MBL8047231.1.
- Acetyl-CoA + Propionyl-CoA ⇌ 2-Methylacetoacetyl-CoA + CoA in the cytosol. acetyl-CoA:propanoyl-CoA 2-C-acetyltransferase (EC 2.3.1.16, 2.3.1.9), encoded by MBL8048079.1.

Genes: MBL8048798.1, MBL8047857.1, MBL8047971.1, MBL8048196.1, MBL8048007.1, MBL8047083.1, MBL8047777.1, MBL8047231.1, MBL8048079.1